Riboflavin metabolism in Kingella kingae
Subsystem of KBase model GCF_001458475.1, a genome-scale metabolic model of Kingella kingae. It holds 9 reactions and 6 genes.
The model file names no subsystems; reactions are grouped by the subsystem or pathway that their identifiers have in BiGG, VMH, KEGG or MetaCyc, so a group may be only a fragment of its pathway.

1. D-ribulose 5-phosphate formate-lyase (L-3,4-dihydroxybutan-2-one 4-phosphate-forming) (rxn05040_c0), EC 4.1.99.12
   D-Ribulose5-phosphate → Formate + H+ + 3-4-dihydroxy-2-butanone4-phosphate  (cytosol)
   Genes: KKKWG1_RS10815 and KKKWG1_RS00880

2. 5-amino-6-(D-ribitylamino)uracil butanedionetransferase (rxn03080_c0), EC 2.5.1.78
   4--1-D-Ribitylamino-5-aminouracil + 3-4-dihydroxy-2-butanone4-phosphate ⇌ 2 H2O + Phosphate + H+ + 6-7-Dimethyl-8--1-D-ribityllumazine  (cytosol)
   Genes: KKKWG1_RS07380

3. 6,7-Dimethyl-8-(1-D-ribityl)lumazine:6,7-dimethyl-8-(1-D-ribityl)lumazine 2,3-butanediyltransferase (rxn00048_c0), EC 2.5.1.9
   H+ + 2 6-7-Dimethyl-8--1-D-ribityllumazine → Riboflavin + 4--1-D-Ribitylamino-5-aminouracil  (cytosol)
   Genes: KKKWG1_RS08740

4. ATP:riboflavin 5'-phosphotransferase (rxn00392_c0), EC 2.7.1.26
   ATP + Riboflavin ⇌ ADP + FMN + H+  (cytosol)
   Genes: KKKWG1_RS02540

5. ATP:FMN adenylyltransferase (rxn00122_c0), EC 2.7.7.2
   ATP + FMN → PPi + FAD  (cytosol)
   Genes: KKKWG1_RS02540

6. GTP 7,8-8,9-dihydrolase (diphosphate-forming) (rxn00300_c0), EC 3.5.4.25
   3 H2O + GTP → PPi + Formate + 3 H+ + 2,5-Diamino-6-(5'-phosphoribosylamino)-4-pyrimidineone  (cytosol)
   Genes: KKKWG1_RS10815 and KKKWG1_RS00880

7. 2,5-Diamino-6-hydroxy-4-(5-phosphoribosylamino)-pyrimidine 2-aminohydrolase (rxn02475_c0), EC 3.5.4.26
   H2O + H+ + 2,5-Diamino-6-(5'-phosphoribosylamino)-4-pyrimidineone → NH3 + 5-Amino-6--5-phosphoribosylaminouracil  (cytosol)
   Genes: KKKWG1_RS02300

8. 5-amino-6-(5-phosphoribitylamino)uracil:NADP+ 1'-oxidoreductase (rxn02474_c0), EC 1.1.1.193
   NADP + 5-Amino-6--5-phosphoribitylaminouracil ⇌ NADPH + H+ + 5-Amino-6--5-phosphoribosylaminouracil  (cytosol)
   Genes: KKKWG1_RS02300

9. pyrimidine phosphatase (rxn05039_c0), EC 3.1.3.-, 3.1.3.104
   H2O + 5-Amino-6--5-phosphoribitylaminouracil → Phosphate + 4--1-D-Ribitylamino-5-aminouracil  (cytosol)